One subsystem of Path2Models BMID000000142568, a genome-scale metabolic model of Bacillus sp. JS: 6 reactions and 13 genes.
The model assigns no subsystems; reactions are grouped by the KEGG pathway of their KEGG reaction, so a group may be only a fragment of its pathway. Arrows are two-way because the pipeline did not curate directions.

reaction | equation | compartment | EC | gene rule | PMID
R07765 | H(+) + NADH(2-) + (2E)-Octadecenoyl-[acp] ⇌ Octadecanoyl-[acyl-carrier protein] + NAD(+) | intracellular | 1.3.1.93 | MY9_1277 | -
R07764 | H2O + (2E)-Octadecenoyl-[acp] ⇌ 3-Hydroxyoctadecanoyl-[acp] | intracellular | 4.2.1.134 | MY9_0420 or MY9_3705 | -
R07763 | H(+) + 3-Oxostearoyl-[acp] + NADPH ⇌ 3-Hydroxyoctadecanoyl-[acp] + NADP(+) | intracellular | 1.1.1.100 | MY9_1737 or MY9_1834 or MY9_2940 or MY9_3330 or MY9_3407 or MY9_3859 or MY9_4044 | -
R07759 | H(+) + 3-oxooctadecanoyl-CoA(4-) + NADPH ⇌ 3-hydroxyoctadecanoyl-CoA(4-) + NADP(+) | intracellular | 1.1.1.-, 1.1.1.211, 1.1.1.330 | MY9_1737 or MY9_1834 or MY9_2940 or MY9_3330 or MY9_3407 or MY9_3859 or MY9_4044 | -
R07762 | CO(2) + 3-Oxostearoyl-[acp] + holo-[acyl-carrier protein] ⇌ carboxyacetyl-[acyl-carrier protein] + palmitoyl-[acyl-carrier protein] | intracellular | 2.3.1.179, 2.3.1.199, 2.3.1.41 | MY9_1235 | -
Palmitoyl-CoA hydrolase | H2O + palmitoyl-CoA ⇌ H(+) + palmitate + CoA | intracellular | 3.1.2.2, 3.1.2.22 | MY9_1128 or MY9_2846 | -

Subsystem: Biosynthesis of unsaturated fatty acids